Clostridium_ramosum (ChildrenGutMicrobialGEMs): Reactions with no subsystem (part 3 of 3)
Organism: an organism that the file does not name
483 reactions.

310. Branched chain amino acid:H+ symporter (Leucine)
   H+ [extracellular] + L-Leucine [extracellular] ⇌ H+ [cytosol] + L-Leucine [cytosol]

311. O-Succinyl-L-homoserine succinate-lyase (adding cysteine), EC 2.5.1.48
   Cystathionine + Succinate ⇌ L-Cysteine + O-Succinyl-L-homoserine  (cytosol)

312. Dipeptide transport via ABC system (ala-leu), EC 3.6.3.23
   ATP [cytosol] + H2O [cytosol] + Ala-Leu [extracellular] → H+ [cytosol] + ADP [cytosol] + Phosphate [cytosol] + Ala-Leu [cytosol]

313. aminopeptidase, EC 3.4.13.18
   H2O + Ala-Leu → L-Alanine + L-Leucine  (cytosol)

314. Gly-Cys ABC transporters, EC 3.A.1.5.-
   ATP [cytosol] + H2O [cytosol] + Gly-Cys [extracellular] → ADP [cytosol] + Phosphate [cytosol] + Gly-Cys [cytosol]

315. isopentadecanoyl-lipoteichoic acid synthesis (n=24), linked, unsubstituted, EC 2.7.8.12
   Diglucosyl-1,2 diisopentadecanoylglycerol + 24 CDPglycerol ⇌ 24 CMP + Isopentadecanoyllipoteichoic acid (n=24), linked, unsubstituted  (cytosol)

316. isopentadecanoyl-lipoteichoic acid synthesis (n=24), linked, glucose substituted, EC 2.4.1.52
   Isopentadecanoyllipoteichoic acid (n=24), linked, unsubstituted + 24 UDP-glucose ⇌ Isopentadecanoyllipoteichoic acid (n=24), linked, glucose substituted + 24 UDP  (cytosol)

317. isopentadecanoyl-lipoteichoic acid synthesis (n=24), linked, N-acetylglucosamine substituted, EC 2.7.8.-
   Isopentadecanoyllipoteichoic acid (n=24), linked, unsubstituted + 24 UDP-N-acetylglucosamine ⇌ 24 UDP + Isopentadecanoyllipoteichoic acid (n=24), linked, N-acetyl-D-glucosamine  (cytosol)

318. L-methionine R-oxide transport via ABC system
   ATP [cytosol] + H2O [cytosol] + L-methionine R-oxide [extracellular] → H+ [cytosol] + ADP [cytosol] + Phosphate [cytosol] + L-methionine R-oxide [cytosol]

319. Orthophosphate-ABC transport, EC 3.6.3.27
   ATP [cytosol] + H2O [cytosol] + Phosphate [extracellular] ⇌ H+ [cytosol] + ADP [cytosol] + 2 Phosphate [cytosol]

320. 3-Oxooctodecanoyl-ACP:malonyl-[acyl-carrier-protein] C-acyltransferase (decarboxylating), EC 2.3.1.0
   H+ + hexadecanoyl-acp + Malonyl-acyl-carrierprotein- → CO2 + ACP + 3-Oxooctodecanoyl-ACP  (cytosol)

321. 3-Hydroxyoctodecanoyl-ACP:NADP+ oxidoreductase, EC 1.1.1.0
   H+ + NADPH + 3-Oxooctodecanoyl-ACP ⇌ NADP + 3-Hydroxyoctodecanoyl-ACP  (cytosol)

322. Gly-Try ABC transporters, EC 3.A.1.5.-
   ATP [cytosol] + H2O [cytosol] + Gly-Tyr [extracellular] → ADP [cytosol] + Phosphate [cytosol] + Gly-Tyr [cytosol]

323. Spermidine-ABC transport, EC 3.6.3.31
   ATP [cytosol] + H2O [cytosol] + Spermidine [extracellular] → H+ [cytosol] + ADP [cytosol] + Phosphate [cytosol] + Spermidine [cytosol]

324. S-(5-deoxy-D-ribos-5-yl)-L-homocysteine homocysteine-lyase, EC 4.4.1.21
   S-Ribosylhomocysteine → Homocysteine + 4-5-dihydroxy-2-3-pentanedione  (cytosol)

325. NAD kinase (dTTP), EC 2.7.1.23
   TTP + NAD ⇌ NADP + dTDP  (cytosol)

326. isohexadecanoyl-lipoteichoic acid synthesis (n=24), linked, unsubstituted, EC 2.7.8.12
   24 CDPglycerol + Diglucosyl-1,2 diisohexadecanoylglycerol ⇌ 24 CMP + Isohexadecanoyllipoteichoic acid (n=24), linked, unsubstituted  (cytosol)

327. isohexadecanoyl-lipoteichoic acid synthesis (n=24), linked, N-acetylglucosamine substituted, EC 2.7.8.-
   Isohexadecanoyllipoteichoic acid (n=24), linked, unsubstituted + 24 UDP-N-acetylglucosamine ⇌ 24 UDP + Isohexadecanoyllipoteichoic acid (n=24), linked, N-acetyl-D-glucosamine  (cytosol)

328. isohexadecanoyl-lipoteichoic acid synthesis (n=24), linked, glucose substituted, EC 2.4.1.52
   24 UDP-glucose + Isohexadecanoyllipoteichoic acid (n=24), linked, unsubstituted ⇌ 24 UDP + Isohexadecanoyllipoteichoic acid (n=24), linked, glucose substituted  (cytosol)

329. sn-Glycerol ABC transport, EC 3.6.3.20
   ATP [cytosol] + H2O [cytosol] + Glycerol-3-phosphate [extracellular] → H+ [cytosol] + ADP [cytosol] + Phosphate [cytosol] + Glycerol-3-phosphate [cytosol]

330. potassium transport out via proton antiport, EC 2.A.37.-.-
   H+ [extracellular] + K+ [cytosol] ⇌ H+ [cytosol] + K+ [extracellular]

331. cysteine synthase (Thiosulfate), EC 2.5.1.47
   H2S2O3 + trdrd + O-Acetyl-L-serine → Acetate + trdox + Sulfite + L-Cysteine  (cytosol)

332. Dipeptide transport via ABC system (cgly), EC 3.6.3.23
   ATP [cytosol] + H2O [cytosol] + Cys-Gly [extracellular] → H+ [cytosol] + ADP [cytosol] + Phosphate [cytosol] + Cys-Gly [cytosol]

333. Lysophospholipase L2 (2-acylglycerophosphoethanolamine, n-C14:1), EC 3.1.1.5
   H2O + 2-Acyl-sn-glycero-3-phosphoethanolamine tetradec-7-enoyl → H+ + Glycerophosphoethanolamine + tetradecenoate  (cytosol)

334. Dipeptide transport via ABC system (ala-glu), EC 3.A.1.5.-
   ATP [cytosol] + H2O [cytosol] + ala-L-glu-L [extracellular] → H+ [cytosol] + ADP [cytosol] + Phosphate [cytosol] + ala-L-glu-L [cytosol]

335. L-Methionine ABC transport, EC 3.6.3.22
   ATP [cytosol] + H2O [cytosol] + L-Methionine [extracellular] → H+ [cytosol] + ADP [cytosol] + L-Methionine [cytosol] + Phosphate [cytosol]

336. anteisopentadecanoyl-lipoteichoic acid synthesis (n=24), linked, unsubstituted, EC 2.7.8.12
   24 CDPglycerol + Diglucosyl-1,2 dianteisopentadecanoylglycerol ⇌ 24 CMP + Anteisopentadecanoyllipoteichoic acid (n=24), linked, unsubstituted  (cytosol)

337. anteisopentadecanoyl-lipoteichoic acid synthesis (n=24), linked, glucose substituted, EC 2.4.1.52
   24 UDP-glucose + Anteisopentadecanoyllipoteichoic acid (n=24), linked, unsubstituted ⇌ 24 UDP + Anteisopentadecanoyllipoteichoic acid (n=24), linked, glucose substituted  (cytosol)

338. anteisopentadecanoyl-lipoteichoic acid synthesis (n=24), linked, N-acetylglucosamine substituted, EC 2.7.8.-
   24 UDP-N-acetylglucosamine + Anteisopentadecanoyllipoteichoic acid (n=24), linked, unsubstituted ⇌ 24 UDP + Anteisopentadecanoyllipoteichoic acid (n=24), linked, N-acetyl-D-glucosamine  (cytosol)

339. Lysophospholipase L2 (2-acylglycerophosphoglycerol, n-C14:1), EC 3.1.1.5
   H2O + 2-Acyl-sn-glycero-3-phosphoglycerol tetradec-7-enoyl → H+ + Glycerophosphoglycerol + tetradecenoate  (cytosol)

340. GTP 7,8-8,9-dihydrolase, EC 3.5.4.16
   H2O + GTP → H+ + Formate + 7,8-Dihydroneopterin 3'-triphosphate  (cytosol)

341. formate transport in via proton symport
   H+ [extracellular] + Formate [extracellular] ⇌ H+ [cytosol] + Formate [cytosol]

342. Formate-hydrogen lyase
   H+ + Formate → CO2 + H2  (cytosol)
   Genes: unknown gene

343. 6-methyl-heptanoyl-ACP:malonyl-[acyl-carrier-protein] C-acyltransferase (decarboxylating), EC 2.3.1.0
   H+ + Malonyl-acyl-carrierprotein- + 6-methyl-heptanoyl-ACP → CO2 + ACP + 8-methyl-3-oxo-nonanoyl-ACP  (cytosol)

344. 8-methyl-3-oxo-nonanoyl-ACP:NADP+ oxidoreductase, EC 1.1.1.0
   H+ + NADPH + 8-methyl-3-oxo-nonanoyl-ACP ⇌ NADP + 8-methyl-3-hydroxy-nonanoyl-ACP  (cytosol)

345. Xanthine ion-coupled transport, EC 2.A.40.-.-
   H+ [extracellular] + XAN [extracellular] ⇌ H+ [cytosol] + XAN [cytosol]

346. Dipeptide transport via ABC system (gly-asp), EC 3.6.3.23
   ATP [cytosol] + H2O [cytosol] + gly-asp-L [extracellular] → H+ [cytosol] + ADP [cytosol] + Phosphate [cytosol] + gly-asp-L [cytosol]

347. 8-methyl-nonanoyl-ACP:malonyl-[acyl-carrier-protein] C-acyltransferase (decarboxylating), EC 2.3.1.0
   H+ + Malonyl-acyl-carrierprotein- + 8-methyl-nonanoyl-ACP → CO2 + ACP + 10-methyl-3-oxo-undecanoyl-ACP  (cytosol)

348. 10-methyl-3-oxo-undecanoyl-ACP:NADP+ oxidoreductase, EC 1.1.1.0
   H+ + NADPH + 10-methyl-3-oxo-undecanoyl-ACP ⇌ NADP + 10-methyl-3-hydroxy-undecanoyl-ACP  (cytosol)

349. cytochrome oxidase bo3 (ubiquinol-8: 2.5 protons)
   2.5 H+ [cytosol] + 0.5 O2 [cytosol] + Ubiquinol-8 [cytosol] → H2O [cytosol] + 2.5 H+ [extracellular] + Ubiquinone-8 [cytosol]

350. 2-Acetolactate methylmutase, EC 1.1.1.86
   ALCTT ⇌ 2-Oxo-3-hydroxyisovalerate  (cytosol)

351. Dipeptide transport via ABC system (ala-his), EC 3.6.3.23
   ATP [cytosol] + H2O [cytosol] + Ala-His [extracellular] → H+ [cytosol] + ADP [cytosol] + Phosphate [cytosol] + Ala-His [cytosol]

352. Gly-Leu ABC transporters, EC 3.A.1.5.-
   ATP [cytosol] + H2O [cytosol] + Gly-Leu [extracellular] → ADP [cytosol] + Phosphate [cytosol] + Gly-Leu [cytosol]

353. ethanolamine transport in/out via proton symport, EC 2.A.3.5.-
   H+ [extracellular] + Aminoethanol [extracellular] ⇌ H+ [cytosol] + Aminoethanol [cytosol]

354. Dipeptide transport via ABC system (ala-asp), EC 3.6.3.23
   ATP [cytosol] + H2O [cytosol] + ala-L-asp-L [extracellular] → H+ [cytosol] + ADP [cytosol] + Phosphate [cytosol] + ala-L-asp-L [cytosol]

355. chromate transport out via proton antiport, EC 2.A.51.-.-
   H+ [extracellular] + chromate [cytosol] ⇌ H+ [cytosol] + chromate [extracellular]

356. L-Proline-ABC transport, EC 3.6.3.22
   ATP [cytosol] + H2O [cytosol] + L-Proline [extracellular] → H+ [cytosol] + ADP [cytosol] + Phosphate [cytosol] + L-Proline [cytosol]

357. GGTT, EC 2.5.1.81
   Isopentenyldiphosphate + Geranylgeranyl diphosphate → PPi + pendp  (cytosol)

358. PPTT, EC 2.5.1.-
   Isopentenyldiphosphate + pendp → PPi + all-trans-Hexaprenyl diphosphate  (cytosol)

359. trans-hexaprenyltranstransferase, EC 2.5.1.-
   Isopentenyldiphosphate + all-trans-Hexaprenyl diphosphate → all-trans-Heptaprenyl diphosphate + PPi  (cytosol)

360. rxn12008, EC 2.5.1.-
   Isopentenyldiphosphate + all-trans-Heptaprenyl diphosphate → Farnesylfarnesylgeraniol + PPi  (cytosol)

361. 1,4-dihydroxy-2-naphthoate octaprenyltransferase, EC 2.5.1.74
   Farnesylfarnesylgeraniol + H+ + 1-4-Dihydroxy-2-naphthoate → PPi + CO2 + 2-Demethylmenaquinol 8  (cytosol)
   Genes: unknown gene

362. S-adenosylmethione:2-demthylmenaquinole methyltransferase (menaquinone 8), EC 2.1.1.163
   S-Adenosyl-L-methionine + 2-Demethylmenaquinol 8 → H+ + S-Adenosyl-homocysteine + Menaquinol 8  (cytosol)
   Genes: unknown gene

363. Methyltransferase, EC 2.1.1.-
   H+ + 5-Methyltetrahydropteroyltri-L-glutamate + S-Adenosyl-homocysteine ⇌ Tetrahydropteroyltri-L-glutamate + S-Adenosyl-L-methionine  (cytosol)

364. Biotin synthase, EC 2.8.1.6
   S-Adenosyl-L-methionine + Dethiobiotin + S → H+ + L-Methionine + 5'-Deoxyadenosine + BIOT  (cytosol)

365. nitrite Reductase (Menaquinole-8, periplasm)
   2 H+ + 3 Menaquinol 8 + Nitrite → 2 H2O + NH3 + 3 Menaquinone 8  (cytosol)
   Genes: unknown gene

366. L-Lactate dehydrogenase (menaquinone), EC 1.1.2.3
   L-Lactate + Menaquinone 8 → Pyruvate + Menaquinol 8  (cytosol)

367. dihydroorotic acid (menaquinone-8), EC 1.3.3.1
   S-Dihydroorotate + Menaquinone 8 → Orotate + Menaquinol 8  (cytosol)

368. NADH dehydrogenase (demethylmenaquinone-8 & 2.8 protons), EC 1.6.5.3
   NAD [cytosol] + 2.8 H+ [extracellular] + 2-Demethylmenaquinol 8 [cytosol] → 3.8 H+ [cytosol] + NADH [cytosol] + 2-Demethylmenaquinone 8 [cytosol]
   Genes: unknown gene

369. Dihydrolipoamide:NAD+ oxidoreductase, EC 1.8.1.4
   NAD + Dihydrolipoamide ⇌ H+ + NADH + Lipoamide  (cytosol)

370. hydrogen peroxide reductase (thioredoxin), EC 1.11.1.-
   trdrd + H2O2 → 2 H2O + trdox  (cytosol)

371. Dipeptide transport via ABC system (ala-gln), EC 3.6.3.23
   ATP [cytosol] + H2O [cytosol] + Ala-Gln [extracellular] → H+ [cytosol] + ADP [cytosol] + Phosphate [cytosol] + Ala-Gln [cytosol]

372. L-valine transport in via proton symport
   H+ [extracellular] + L-Valine [extracellular] ⇌ H+ [cytosol] + L-Valine [cytosol]

373. PIt8, EC 2.A.58.-.-
   3 Na+ [extracellular] + Phosphate [extracellular] ⇌ Phosphate [cytosol] + 3 Na+ [cytosol]

374. D-Glucose-ABC transport, EC 7.5.2.-
   ATP [cytosol] + H2O [cytosol] + D-Glucose [extracellular] → H+ [cytosol] + ADP [cytosol] + Phosphate [cytosol] + D-Glucose [cytosol]

375. Ammonia transport via diffusion
   NH3 [extracellular] ⇌ NH3 [cytosol]

376. L-Arabinose-ABC transport
   ATP [cytosol] + H2O [cytosol] + L-Arabinose [extracellular] → H+ [cytosol] + ADP [cytosol] + Phosphate [cytosol] + L-Arabinose [cytosol]

377. Betaine-ABC transport, EC 3.A.1.12.-
   ATP [cytosol] + H2O [cytosol] + BET [extracellular] → H+ [cytosol] + ADP [cytosol] + Phosphate [cytosol] + BET [cytosol]

378. ADPribose ribophosphohydrolase, EC 3.6.1.-
   H2O + ADPribose → ribose-5-phosphate + AMP  (cytosol)

379. Isomaltose 6-alpha-D-glucanohydrolase, EC 3.2.1.10
   H2O + Brachiose → 2 D-Glucose  (cytosol)

380. Hypoxanthine ion-coupled transport
   H+ [extracellular] + HYXN [extracellular] ⇌ H+ [cytosol] + HYXN [cytosol]

381. ATP synthase (four protons for one ATP), EC 3.6.3.14
   ADP [cytosol] + Phosphate [cytosol] + 4 H+ [extracellular] ⇌ 3 H+ [cytosol] + ATP [cytosol] + H2O [cytosol]

382. ATP:Sedoheptulose 7-phosphate 1-phosphotransferase, EC 2.7.1.11
   ATP + Sedoheptulose7-phosphate ⇌ ADP + Sedoheptulose 1,7-bisphosphate  (cytosol)

383. D-lactate dehydrogenase, EC 1.1.-.-
   Ubiquinone-8 + D-Lactate → Pyruvate + Ubiquinol-8  (cytosol)

384. L-Lactate dehydrogenase (ubiquinone), EC 1.1.2.3
   Ubiquinone-8 + L-Lactate → Pyruvate + Ubiquinol-8  (cytosol)

385. Potassium ABC transporter, EC 3.6.3.10
   ATP [cytosol] + H2O [cytosol] + K+ [extracellular] → H+ [cytosol] + ADP [cytosol] + Phosphate [cytosol] + K+ [cytosol]

386. iron (II) transport via ABC system
   ATP [cytosol] + H2O [cytosol] + Fe2+ [extracellular] → H+ [cytosol] + ADP [cytosol] + Phosphate [cytosol] + Fe2+ [cytosol]

387. 4-methyl-pentanoyl-ACP:malonyl-[acyl-carrier-protein] C-acyltransferase (decarboxylating), EC 2.3.1.0
   H+ + Malonyl-acyl-carrierprotein- + 4-methyl-pentanoyl-ACP → CO2 + ACP + 6-methyl-3-oxo-heptanoyl-ACP  (cytosol)

388. 6-methyl-3-oxo-heptanoyl-ACP:NADP+ oxidoreductase, EC 1.1.1.0
   H+ + NADPH + 6-methyl-3-oxo-heptanoyl-ACP ⇌ NADP + 6-methyl-3-hydroxy-heptanoyl-ACP  (cytosol)

389. 3-phenylpropionate transport via proton symport, reversible
   H+ [extracellular] + Phenylpropanoate [extracellular] ⇌ H+ [cytosol] + Phenylpropanoate [cytosol]

390. chlorideion transport out via diffusion
   Cl- [extracellular] ⇌ Cl- [cytosol]

391. Biotin ABC transporter
   ATP [cytosol] + H2O [cytosol] + BIOT [extracellular] → H+ [cytosol] + ADP [cytosol] + Phosphate [cytosol] + BIOT [cytosol]

392. Dipeptide transport via ABC system (gly-glu)
   ATP [cytosol] + H2O [cytosol] + gly-glu-L [extracellular] → H+ [cytosol] + ADP [cytosol] + Phosphate [cytosol] + gly-glu-L [cytosol]

393. NADH:hydrogen-peroxide oxidoreductase, EC 1.11.1.1
   H+ + NADH + H2O2 → 2 H2O + NAD  (cytosol)

394. MECDPDH
   H+ + 2-C-methyl-D-erythritol2-4-cyclodiphosphate + NADH → H2O + NAD + 1-Hydroxy-2-methyl-2-butenyl 4-diphosphate  (cytosol)

395. guanylate kinase (GMP:dATP), EC 2.7.4.8
   dATP + GMP ⇌ GDP + dADP  (cytosol)

396. melibiose transport in via symport
   H+ [extracellular] + Melibiose [extracellular] ⇌ H+ [cytosol] + Melibiose [cytosol]

397. 12-methyl-tridecanoyl-ACP:malonyl-[acyl-carrier-protein] C-acyltransferase (decarboxylating), EC 2.3.1.0
   H+ + Malonyl-acyl-carrierprotein- + 12-methyl-tridecanoyl-ACP → CO2 + ACP + 14-methyl-3-oxo-pentadecanoyl-ACP  (cytosol)

398. 14-methyl-3-oxo-pentadecanoyl-ACP:NADP+ oxidoreductase, EC 1.1.1.0
   H+ + NADPH + 14-methyl-3-oxo-pentadecanoyl-ACP ⇌ NADP + 14-methyl-3-hydroxy-pentadecanoyl-ACP  (cytosol)

399. adenylate kinase (Inorganic triphosphate), EC 2.7.4.3
   H+ + AMP + Triphosphate ⇌ PPi + ADP  (cytosol)

400. Carbonic acid hydro-lyase, EC 4.2.1.1
   H+ + H2CO3 ⇌ CO2 + H2O  (cytosol)

401. Dipeptide transport via ABC system (gly-gln), EC 3.6.3.23
   ATP [cytosol] + H2O [cytosol] + Gly-Gln [extracellular] → H+ [cytosol] + ADP [cytosol] + Phosphate [cytosol] + Gly-Gln [cytosol]

402. Branched chain amino acid:H+ symporter (Isoleucine)
   H+ [extracellular] + L-Isoleucine [extracellular] ⇌ H+ [cytosol] + L-Isoleucine [cytosol]

403. Dipeptide transport via ABC system (gly-asn), EC 3.A.1.5.-
   ATP [cytosol] + H2O [cytosol] + gly-asn-L [extracellular] → H+ [cytosol] + ADP [cytosol] + Phosphate [cytosol] + gly-asn-L [cytosol]

404. cadmium transport out via ABC system, EC 3.6.3.3
   ATP [cytosol] + H2O [cytosol] + Cd2+ [cytosol] → H+ [cytosol] + ADP [cytosol] + Phosphate [cytosol] + Cd2+ [extracellular]

405. myristoyl-lipoteichoic acid synthesis (n=24), linked, unsubstituted, EC 2.7.8.12
   24 CDPglycerol + Diglucosyl-1,2 dimyristoylglycerol ⇌ 24 CMP + Myristoyllipoteichoic acid (n=24), linked, unsubstituted  (cytosol)

406. myristoyl-lipoteichoic acid synthesis (n=24), linked, N-acetylglucosamine substituted, EC 2.7.8.-
   Myristoyllipoteichoic acid (n=24), linked, unsubstituted + 24 UDP-N-acetylglucosamine ⇌ 24 UDP + Myristoyllipoteichoic acid (n=24), linked, N-acetyl-D-glucosamine  (cytosol)

407. myristoyl-lipoteichoic acid synthesis (n=24), linked, glucose substituted, EC 2.4.1.52
   24 UDP-glucose + Myristoyllipoteichoic acid (n=24), linked, unsubstituted ⇌ 24 UDP + Myristoyllipoteichoic acid (n=24), linked, glucose substituted  (cytosol)

408. dihydoorotic acid dehydrogenase (quinone8), EC 1.3.3.1
   Ubiquinone-8 + S-Dihydroorotate → Ubiquinol-8 + Orotate  (cytosol)

409. L-methionine S-oxide transport via ABC system
   ATP [cytosol] + H2O [cytosol] + L-Methionine S-oxide [extracellular] → H+ [cytosol] + ADP [cytosol] + Phosphate [cytosol] + L-Methionine S-oxide [cytosol]

410. Mercury (Hg+2) ABC transporter
   ATP [cytosol] + H2O [cytosol] + Hg2+ [cytosol] → H+ [cytosol] + ADP [cytosol] + Phosphate [cytosol] + Hg2+ [extracellular]

411. Ferrichrome ABC transport
   ATP [cytosol] + H2O [cytosol] + Ferrichrome [extracellular] → H+ [cytosol] + ADP [cytosol] + Phosphate [cytosol] + Ferrichrome [cytosol]

412. Lysophospholipase L2 (2-acylglycerophosphotidate, n-C14:1), EC 3.1.1.5
   H2O + 2-tetradec-7-enoyl-sn-glycerol 3-phosphate → H+ + Glycerol-3-phosphate + tetradecenoate  (cytosol)

413. sulfate transport in via proton symport, EC 2.A.53.-.-
   H+ [extracellular] + Sulfate [extracellular] ⇌ H+ [cytosol] + Sulfate [cytosol]

414. 10-methyl-undecanoyl-ACP:malonyl-[acyl-carrier-protein] C-acyltransferase (decarboxylating), EC 2.3.1.0
   H+ + Malonyl-acyl-carrierprotein- + 10-methyl-undecanoyl-ACP → CO2 + ACP + 12-methyl-3-oxo-tridecanoyl-ACP  (cytosol)

415. 12-methyl-3-oxo-tridecanoyl-ACP:NADP+ oxidoreductase, EC 1.1.1.0
   H+ + NADPH + 12-methyl-3-oxo-tridecanoyl-ACP ⇌ NADP + 12-methyl-3-hydroxy-tridecanoyl-ACP  (cytosol)

416. Dipeptide transport via ABC system (ala-gly), EC 3.6.3.23
   ATP [cytosol] + H2O [cytosol] + L-alanylglycine [extracellular] → H+ [cytosol] + ADP [cytosol] + Phosphate [cytosol] + L-alanylglycine [cytosol]

417. Proton sodium antiport
   H+ [cytosol] + Na+ [extracellular] ⇌ Na+ [cytosol] + H+ [extracellular]

418. Dipeptide transport via ABC system (gly-met), EC 3.6.3.23
   ATP [cytosol] + H2O [cytosol] + Gly-Met [extracellular] → H+ [cytosol] + ADP [cytosol] + Phosphate [cytosol] + Gly-Met [cytosol]

419. Uracil ion-coupled transport, EC 2.A.40.-.-
   H+ [extracellular] + Uracil [extracellular] ⇌ H+ [cytosol] + Uracil [cytosol]

420. isotetradecanoyl-lipoteichoic acid synthesis (n=24), linked, unsubstituted, EC 2.7.8.12
   24 CDPglycerol + Diglucosyl-1,2 diisotetradecanoylglycerol ⇌ 24 CMP + Isotetradecanoyllipoteichoic acid (n=24), linked, unsubstituted  (cytosol)

421. isotetradecanoyl-lipoteichoic acid synthesis (n=24), linked, glucose substituted, EC 2.4.1.52
   24 UDP-glucose + Isotetradecanoyllipoteichoic acid (n=24), linked, unsubstituted ⇌ 24 UDP + Isotetradecanoyllipoteichoic acid (n=24), linked, glucose substituted  (cytosol)

422. isotetradecanoyl-lipoteichoic acid synthesis (n=24), linked, N-acetylglucosamine substituted, EC 2.7.8.-
   24 UDP-N-acetylglucosamine + Isotetradecanoyllipoteichoic acid (n=24), linked, unsubstituted ⇌ 24 UDP + Isotetradecanoyllipoteichoic acid (n=24), linked, N-acetyl-D-glucosamine  (cytosol)

423. Glycerone phosphate phosphohydrolase (alkaline optimum), EC 3.1.3.1
   H2O + Glycerone-phosphate → H+ + Phosphate + Glycerone  (cytosol)

424. Lead (Pb+2) ABC transporter
   ATP [cytosol] + H2O [cytosol] + Pb [cytosol] → H+ [cytosol] + ADP [cytosol] + Phosphate [cytosol] + Pb [extracellular]

425. cobalt transport in/out via permease (no H+)
   Co2+ [cytosol] ⇌ Co2+ [extracellular]

426. Maltose-ABC transport, EC 3.6.3.18, 3.6.3.19, 3.A.1.1.-
   ATP [cytosol] + H2O [cytosol] + Maltose [extracellular] → H+ [cytosol] + ADP [cytosol] + Phosphate [cytosol] + Maltose [cytosol]

427. Gly-Phe ABC transporters, EC 3.A.1.5.-
   ATP [cytosol] + H2O [cytosol] + Gly-Phe [extracellular] → ADP [cytosol] + Phosphate [cytosol] + Gly-Phe [cytosol]

428. Farnesyl diphosphate:Isopentenyl diphosphate farnesyl transferase, EC 2.5.1.-
   Isopentenyldiphosphate + Farnesyldiphosphate → PPi + trans,trans,cis-Geranylgeranyl diphosphate  (cytosol)

429. palmitoyl-lipoteichoic acid synthesis (n=24), linked, unsubstituted, EC 2.7.8.12
   24 CDPglycerol + Diglucosyl-1,2 dipalmitoylglycerol ⇌ 24 CMP + Palmitoyllipoteichoic acid (n=24), linked, unsubstituted  (cytosol)

430. palmitoyl-lipoteichoic acid synthesis (n=24), linked, glucose substituted, EC 2.4.1.52
   24 UDP-glucose + Palmitoyllipoteichoic acid (n=24), linked, unsubstituted ⇌ 24 UDP + Palmitoyllipoteichoic acid (n=24), linked, glucose substituted  (cytosol)

431. palmitoyl-lipoteichoic acid synthesis (n=24), linked, N-acetylglucosamine substituted, EC 2.7.8.-
   24 UDP-N-acetylglucosamine + Palmitoyllipoteichoic acid (n=24), linked, unsubstituted ⇌ 24 UDP + Palmitoyllipoteichoic acid (n=24), linked, N-acetyl-D-glucosamine  (cytosol)

432. Urea transport via facilitate diffusion
   Urea [extracellular] ⇌ Urea [cytosol]
   Genes: unknown gene

433. Putrescine-ABC transport, EC 3.6.3.31
   ATP [cytosol] + H2O [cytosol] + Putrescine [extracellular] → H+ [cytosol] + ADP [cytosol] + Phosphate [cytosol] + Putrescine [cytosol]

434. Dipeptide transport via ABC system (ala-thr), EC 3.A.1.5.-
   ATP [cytosol] + H2O [cytosol] + ala-L-Thr-L [extracellular] → H+ [cytosol] + ADP [cytosol] + ala-L-Thr-L [cytosol] + Phosphate [cytosol]

435. D-Methionine-ABC transport, EC 7.4.2.j
   ATP [cytosol] + H2O [cytosol] + D-Methionine [extracellular] → H+ [cytosol] + ADP [cytosol] + Phosphate [cytosol] + D-Methionine [cytosol]

436. Dipeptide transport via ABC system (gly-pro-L), EC 3.A.1.5.-
   ATP [cytosol] + H2O [cytosol] + gly-pro-L [extracellular] → H+ [cytosol] + ADP [cytosol] + Phosphate [cytosol] + gly-pro-L [cytosol]

437. aminopeptidase
   H2O + gly-pro-L → Glycine + H+ + L-Proline  (cytosol)

438. Pyrophosphate phosphohydrolase, EC 3.6.1.1
   PPi + H2O → 2 H+ + 2 Phosphate  (cytosol)

439. Maltodextrin glucosidase (dextrin)
   5 H2O + Dextrin → 6 D-Glucose  (cytosol)

440. riboflavin transport in/out via proton symport
   H+ [extracellular] + Riboflavin [extracellular] ⇌ H+ [cytosol] + Riboflavin [cytosol]

441. Fe3+-ABC transport, EC 3.6.3.30
   ATP [cytosol] + H2O [cytosol] + fe3 [extracellular] → H+ [cytosol] + ADP [cytosol] + Phosphate [cytosol] + fe3 [cytosol]
   Genes: unknown gene

442. rxn04132
   H2O + 5-Hydroxyisourate → CO2 + (R)-Allantoin  (cytosol)
   Genes: unknown gene

443. rxn04133
   H2O + 5-Hydroxyisourate ⇌ CO2 + Allantoin  (cytosol)
   Genes: unknown gene

444. H2Ot5
   H2O [cytosol] → H2O [extracellular]
   Genes: unknown gene

445. CO2 transport via diffusion
   CO2 [extracellular] ⇌ CO2 [cytosol]
   Genes: unknown gene

446. O2 transport via diffusion
   O2 [extracellular] ⇌ O2 [cytosol]
   Genes: unknown gene

447. L-2-amino-3-oxobutanoate decarboxylation (spontaneous)
   H+ + L-2-Amino-acetoacetate → CO2 + Aminoacetone  (cytosol)
   Genes: unknown gene

448. Ethanolamine:oxygen oxidoreductase (deaminating), EC 1.4.3.8
   NH3 + H2O2 + Glycolaldehyde → H2O + Aminoethanol + O2  (cytosol)
   Genes: unknown gene

449. 2-octaprenylphenol hydroxylase
   O2 + 2 2-Octaprenylphenol → 2 2-Octaprenyl-6-hydroxyphenol  (cytosol)
   Genes: unknown gene

450. isochorismate:2-oxoglutarate:cyclodienyltransferase(decarboxylating,, EC 2.5.1.64
   H+ + 2-Oxoglutarate + Isochorismate → CO2 + Pyruvate + SHCHC  (cytosol)
   Genes: unknown gene

451. L-lysine reversible transport via proton symport
   H+ [extracellular] + L-Lysine [extracellular] → H+ [cytosol] + L-Lysine [cytosol]
   Genes: unknown gene

452. 4-amino-2-methyl-5-phosphomethylpyrimidine synthetase
   H2O + NAD + AIR → 4 H+ + 2 Formate + NADH + 4-Amino-5-phosphomethyl-2-methylpyrimidine  (cytosol)
   Genes: unknown gene

453. Octadecanoate transport via proton symport
   H+ [extracellular] + ocdca [extracellular] → H+ [cytosol] + ocdca [cytosol]
   Genes: unknown gene

454. Lactose transport via proton symport
   LACT [extracellular] + H+ [extracellular] → H+ [cytosol] + LACT [cytosol]
   Genes: unknown gene

455. L-Arginine,NADPH:oxygen oxidoreductase (nitric-oxide-forming), EC 1.14.13.39
   H+ + 2 H2O + NADP + 2 Citrulline + 2 NO → 2 L-Arginine + NADPH + 3 O2  (cytosol)
   Genes: unknown gene

456. 2-octaprenyl-6-methoxyphenol hydroxylase
   O2 + 2-Octaprenyl-6-methoxyphenol → H2O + 2-Octaprenyl-6-methoxy-1,4-benzoquinone  (cytosol)
   Genes: unknown gene

457. (S)-3-methyl-2-oxopentanoate:NAD+ 2-oxidoreductase, EC 1.2.1.25
   CoA + NAD + 3MOP → CO2 + NADH + 2-Methylbutyryl-CoA  (cytosol)
   Genes: unknown gene

458. ARGt2
   H+ [extracellular] + L-Arginine [extracellular] → H+ [cytosol] + L-Arginine [cytosol]
   Genes: unknown gene

459. Allantoin amidohydrolase, EC 3.5.2.5
   H+ + Allantoate → H2O + Allantoin  (cytosol)
   Genes: unknown gene

460. L-tryptophan transport in via proton symport, EC 2.A.3.1.-
   H+ [extracellular] + L-Tryptophan [extracellular] → H+ [cytosol] + L-Tryptophan [cytosol]
   Genes: unknown gene

461. 5-Methylthio-D-ribose transport in/out via proton symport
   H+ [cytosol] + 5-Methylthio-D-ribose [cytosol] → H+ [extracellular] + 5-Methylthio-D-ribose [extracellular]
   Genes: unknown gene

462. Adenosine 3',5'-bisphosphate 3'(2')-phosphohydrolase, EC 3.1.3.7
   H2O + Adenosine 3-5-bisphosphate → H+ + Phosphate + AMP  (cytosol)
   Genes: unknown gene

463. THRt2
   H+ [extracellular] + L-Threonine [extracellular] → L-Threonine [cytosol] + H+ [cytosol]
   Genes: unknown gene

464. PHEt6, EC 2.A.3.1.-
   H+ [extracellular] + L-Phenylalanine [extracellular] → H+ [cytosol] + L-Phenylalanine [cytosol]
   Genes: unknown gene

465. NCAIR synthetase and NCAIR mutase
   ATP + AIR + H2CO3 → H+ + ADP + Phosphate + 5'-Phosphoribosyl-4-carboxy-5-aminoimidazole  (cytosol)
   Genes: unknown gene

466. Aspartate-H+ symport
   H+ [extracellular] + L-Aspartate [extracellular] → H+ [cytosol] + L-Aspartate [cytosol]
   Genes: unknown gene

467. HISt2
   H+ [extracellular] + L-Histidine [extracellular] → H+ [cytosol] + L-Histidine [cytosol]
   Genes: unknown gene

468. Nitrogen:(NAD) oxidoreductase (N2O-forming), EC 1.7.99.6
   H2O + NAD + N2 → NADH + Nitrous oxide  (cytosol)
   Genes: unknown gene

469. O-Succinylbenzoyl-CoA 1,4-dihydroxy-2-naphthoate-lyase, EC 4.1.3.36
   Succinylbenzoyl-CoA → CoA + 1-4-Dihydroxy-2-naphthoate  (cytosol)
   Genes: unknown gene

470. TECA4S
   H2O + 30 UDP-glucose + 30 UDP-N-acetyl-D-galactosamine → 30 UMP + 30 UDP + tcam  (cytosol)
   Genes: unknown gene

471. TYRt6, EC 2.A.3.1.-
   H+ [extracellular] + L-Tyrosine [extracellular] → H+ [cytosol] + L-Tyrosine [cytosol]
   Genes: unknown gene

472. Glycolate oxidase
   Ubiquinone-8 + Glycolate → Ubiquinol-8 + Glyoxalate  (cytosol)
   Genes: unknown gene

473. ZN2t4
   H+ [cytosol] + K+ [cytosol] + Zn2+ [extracellular] → H+ [extracellular] + K+ [extracellular] + Zn2+ [cytosol]
   Genes: unknown gene

474. cytochrome-c peroxidase, EC 1.11.1.5
   2 Cytochrome c3+ [cytosol] + 2 H2O [extracellular] → 2 H+ [extracellular] + 2 Cytochrome c2+ [cytosol] + H2O2 [extracellular]
   Genes: unknown gene

475. 4-Methyl-2-oxopentanoate:NAD+ oxidoreductase, EC 1.2.1.25
   CoA + NAD + 4MOP → CO2 + NADH + Isovaleryl-CoA  (cytosol)
   Genes: unknown gene

476. calcium transport in/out via proton antiporter, EC 2.A.19.-.-
   H+ [cytosol] + Ca2+ [extracellular] → H+ [extracellular] + Ca2+ [cytosol]
   Genes: unknown gene

477. manganese transport in via proton symport, EC 2.A.55.-.-
   H+ [extracellular] + Mn2+ [extracellular] → H+ [cytosol] + Mn2+ [cytosol]
   Genes: unknown gene

478. magnesium transport in/out via permease (no H+), EC 1.A.35.-.-
   Mg [cytosol] ⇌ Mg [extracellular]

479. magnesium transport via ABC system, EC 3.6.3.2
   ATP [cytosol] + H2O [cytosol] + Mg [extracellular] → H+ [cytosol] + ADP [cytosol] + Phosphate [cytosol] + Mg [cytosol]
   Genes: unknown gene

480. glycogen synthase (ADPGlc), EC 2.4.1.21
   ADPglucose + glycogen(n-1) ⇌ ADP + Glycogen  (cytosol)

481. cpd00155 phosphorylase, EC 2.4.1.1
   H+ + Phosphate + Glycogen ⇌ Glucose-1-phosphate + glycogen(n-1)  (cytosol)

482. Copper transport via ABC system
   ATP [cytosol] + H2O [cytosol] + Cu2+ [extracellular] → H+ [cytosol] + ADP [cytosol] + Phosphate [cytosol] + Cu2+ [cytosol]

483. Copper export via ATPase, EC 3.6.3.4
   ATP [cytosol] + H2O [cytosol] + Cu2+ [cytosol] → H+ [cytosol] + ADP [cytosol] + Phosphate [cytosol] + Cu2+ [extracellular]